A KEGG organism pathway
Organism: Planococcus shenhongbingii (Prokaryotes > Bacteria > Bacilli > Planococcus)
Derived from the reference map by orthology, which does not show that the pathway is active here.
Only part of this genome's gene assignments is listed here. (part 2 of 7)

Reaction sequence 7:
11) 4-Methylthio-2-oxobutanoic acid => L-Methionine. L-Glutamine + 4-Methylthio-2-oxobutanoic acid <=> 2-Oxoglutaramate + L-Methionine (R12507, EC 2.6.1.117). Catalysed by L-glutamine---4-(methylsulfanyl)-2-oxobutanoate aminotransferase: QWY16_16850.

Reaction sequence 8:
1) alpha-D-Glucose <=> alpha-D-Glucose 6-phosphate. ATP + alpha-D-Glucose <=> ADP + alpha-D-Glucose 6-phosphate (R01786, EC 2.7.1.2). Catalysed by glucokinase: QWY16_04950.
2) alpha-D-Glucose 6-phosphate <=> D-Fructose 6-phosphate (R13199, EC 5.3.1.9). Catalysed by glucose-6-phosphate isomerase: QWY16_14090.
3) D-Fructose 6-phosphate <=> D-Fructose 1,6-bisphosphate. ATP + D-Fructose 6-phosphate <=> ADP + D-Fructose 1,6-bisphosphate (R00756, EC 2.7.1.11). Catalysed by 6-phosphofructokinase 1: pfkA (QWY16_07245).
4) D-Fructose 1,6-bisphosphate <=> Glycerone phosphate + D-Glyceraldehyde 3-phosphate (R01068, EC 4.1.2.13). Catalysed by fructose-bisphosphate aldolase, class I: QWY16_04505; fructose-bisphosphate aldolase, class II: QWY16_15525, QWY16_19035.
5) Glycerone phosphate <=> D-Glyceraldehyde 3-phosphate. D-Glyceraldehyde 3-phosphate <=> Glycerone phosphate (R01015, EC 5.3.1.1). Catalysed by triosephosphate isomerase (TIM): tpiA (QWY16_06140).
6) D-Glyceraldehyde 3-phosphate <=> 3-Phospho-D-glyceroyl phosphate. D-Glyceraldehyde 3-phosphate + Orthophosphate + NAD+ <=> 3-Phospho-D-glyceroyl phosphate + NADH + H+ (R01061, EC 1.2.1.12, 1.2.1.59). Catalysed by glyceraldehyde 3-phosphate dehydrogenase (phosphorylating): gap (QWY16_06130); glyceraldehyde-3-phosphate dehydrogenase (NAD(P)+) (phosphorylating): QWY16_07310. Alternatively: D-Glyceraldehyde 3-phosphate + Orthophosphate + NADP+ <=> 3-Phospho-D-glyceroyl phosphate + NADPH + H+ (R01063, EC 1.2.1.59). Catalysed by glyceraldehyde-3-phosphate dehydrogenase (NAD(P)+) (phosphorylating): QWY16_07310.
7) 3-Phospho-D-glyceroyl phosphate <=> 3-Phospho-D-glycerate. ATP + 3-Phospho-D-glycerate <=> ADP + 3-Phospho-D-glyceroyl phosphate (R01512, EC 2.7.2.3). Catalysed by phosphoglycerate kinase: QWY16_06135.
8) 3-Phospho-D-glycerate <=> 2-Phospho-D-glycerate. 2-Phospho-D-glycerate <=> 3-Phospho-D-glycerate (R01518, EC 5.4.2.11, 5.4.2.12). Catalysed by 2,3-bisphosphoglycerate-dependent phosphoglycerate mutase: QWY16_00975, QWY16_16675; 2,3-bisphosphoglycerate-independent phosphoglycerate mutase: gpmI (QWY16_06145).
9) 2-Phospho-D-glycerate <=> Phosphoenolpyruvate. 2-Phospho-D-glycerate <=> Phosphoenolpyruvate + H2O (R00658, EC 4.2.1.11). Catalysed by enolase 1/2/3: eno (QWY16_06150).
10) Phosphoenolpyruvate <=> Pyruvate. ATP + Pyruvate <=> ADP + Phosphoenolpyruvate (R00200, EC 2.7.1.40). Catalysed by pyruvate kinase: pyk (QWY16_07250).

Reaction sequence 9:
1) 5-Phospho-alpha-D-ribose 1-diphosphate <=> 1-(5-Phospho-D-ribosyl)-ATP. 1-(5-Phospho-D-ribosyl)-ATP + Diphosphate <=> ATP + 5-Phospho-alpha-D-ribose 1-diphosphate (R01071, EC 2.4.2.17). Catalysed by ATP phosphoribosyltransferase: hisG (QWY16_06030); ATP phosphoribosyltransferase regulatory subunit: QWY16_06025.
2) 1-(5-Phospho-D-ribosyl)-ATP <=> Phosphoribosyl-AMP. 1-(5-Phospho-D-ribosyl)-ATP + H2O <=> Phosphoribosyl-AMP + Diphosphate (R04035, EC 3.6.1.31). Catalysed by phosphoribosyl-AMP cyclohydrolase / phosphoribosyl-ATP pyrophosphohydrolase: hisIE (QWY16_06060).
3) Phosphoribosyl-AMP <=> 5-(5-Phospho-D-ribosylaminoformimino)-1-(5-phosphoribosyl)-imidazole-4-carboxamide. Phosphoribosyl-AMP + H2O <=> 5-(5-Phospho-D-ribosylaminoformimino)-1-(5-phosphoribosyl)-imidazole-4-carboxamide (R04037, EC 3.5.4.19). Catalysed by phosphoribosyl-AMP cyclohydrolase / phosphoribosyl-ATP pyrophosphohydrolase: hisIE.
4) 5-(5-Phospho-D-ribosylaminoformimino)-1-(5-phosphoribosyl)-imidazole-4-carboxamide <=> N-(5'-Phospho-D-1'-ribulosylformimino)-5-amino-1-(5''-phospho-D-ribosyl)-4-imidazolecarboxamide (R04640, EC 5.3.1.16). Catalysed by phosphoribosylformimino-5-aminoimidazole carboxamide ribotide isomerase: hisA (QWY16_06050).
5) N-(5'-Phospho-D-1'-ribulosylformimino)-5-amino-1-(5''-phospho-D-ribosyl)-4-imidazolecarboxamide <=> D-erythro-1-(Imidazol-4-yl)glycerol 3-phosphate. N-(5'-Phospho-D-1'-ribulosylformimino)-5-amino-1-(5''-phospho-D-ribosyl)-4-imidazolecarboxamide + L-Glutamine <=> D-erythro-1-(Imidazol-4-yl)glycerol 3-phosphate + 1-(5'-Phosphoribosyl)-5-amino-4-imidazolecarboxamide + L-Glutamate (R04558, EC 4.3.2.10). Catalysed by imidazole glycerol-phosphate synthase subunit HisF: hisF (QWY16_06055); imidazole glycerol-phosphate synthase subunit HisH: hisH (QWY16_06045).
6) D-erythro-1-(Imidazol-4-yl)glycerol 3-phosphate <=> 3-(Imidazol-4-yl)-2-oxopropyl phosphate. D-erythro-1-(Imidazol-4-yl)glycerol 3-phosphate <=> 3-(Imidazol-4-yl)-2-oxopropyl phosphate + H2O (R03457, EC 4.2.1.19). Catalysed by imidazoleglycerol-phosphate dehydratase: hisB (QWY16_06040).
7) 3-(Imidazol-4-yl)-2-oxopropyl phosphate <=> L-Histidinol phosphate. L-Histidinol phosphate + 2-Oxoglutarate <=> 3-(Imidazol-4-yl)-2-oxopropyl phosphate + L-Glutamate (R03243, EC 2.6.1.9). Catalysed by histidinol-phosphate aminotransferase: hisC (QWY16_01315).
8) L-Histidinol phosphate <=> L-Histidinol. L-Histidinol phosphate + H2O <=> L-Histidinol + Orthophosphate (R03013, EC 3.1.3.15). Catalysed by histidinol-phosphatase (PHP family): QWY16_04105, hisJ (QWY16_07005).
9) L-Histidinol <=> L-Histidinal. L-Histidinol + NAD+ <=> L-Histidinal + NADH + H+ (R03012, EC 1.1.1.23). Catalysed by histidinol dehydrogenase: hisD (QWY16_06035).
10) L-Histidinal <=> L-Histidine. L-Histidinal + H2O + NAD+ <=> L-Histidine + NADH + H+ (R01163, EC 1.1.1.23). Catalysed by histidinol dehydrogenase: hisD.

Reaction sequence 10:
1) GTP <=> 2,5-Diamino-6-(5-phospho-D-ribosylamino)pyrimidin-4(3H)-one. GTP + 4 H2O <=> Formate + 2,5-Diamino-6-(5-phospho-D-ribosylamino)pyrimidin-4(3H)-one + 2 Orthophosphate (R00425, EC 3.5.4.25). Catalysed by GTP cyclohydrolase II: QWY16_01355; 3,4-dihydroxy 2-butanone 4-phosphate synthase / GTP cyclohydrolase II: QWY16_16690.
2) 2,5-Diamino-6-(5-phospho-D-ribosylamino)pyrimidin-4(3H)-one <=> 5-Amino-6-(5'-phosphoribosylamino)uracil. 2,5-Diamino-6-(5-phospho-D-ribosylamino)pyrimidin-4(3H)-one + H2O <=> 5-Amino-6-(5'-phosphoribosylamino)uracil + Ammonia (R03459, EC 3.5.4.26). Catalysed by diaminohydroxyphosphoribosylaminopyrimidine deaminase / 5-amino-6-(5-phosphoribosylamino)uracil reductase: ribD (QWY16_01350).
3) 5-Amino-6-(5'-phosphoribosylamino)uracil <=> 5-Amino-6-(5'-phospho-D-ribitylamino)uracil. 5-Amino-6-(5'-phospho-D-ribitylamino)uracil + NADP+ <=> 5-Amino-6-(5'-phosphoribosylamino)uracil + NADPH + H+ (R03458, EC 1.1.1.193). Catalysed by diaminohydroxyphosphoribosylaminopyrimidine deaminase / 5-amino-6-(5-phosphoribosylamino)uracil reductase: ribD.
4) 5-Amino-6-(5'-phospho-D-ribitylamino)uracil <=> 5-Amino-6-(1-D-ribitylamino)uracil. 5-Amino-6-(5'-phospho-D-ribitylamino)uracil + H2O <=> 5-Amino-6-(1-D-ribitylamino)uracil + Orthophosphate (R07280, EC 3.1.3.104). Catalysed by 5-amino-6-(5-phospho-D-ribitylamino)uracil phosphatase: QWY16_13880.
5) New starting compound: D-Ribulose 5-phosphate <=> L-3,4-Dihydroxybutan-2-one 4-phosphate. D-Ribulose 5-phosphate <=> L-3,4-Dihydroxybutan-2-one 4-phosphate + Formate (R07281, EC 4.1.99.12). Catalysed by 3,4-dihydroxy 2-butanone 4-phosphate synthase / GTP cyclohydrolase II: QWY16_16690.
6) 5-Amino-6-(1-D-ribitylamino)uracil + L-3,4-Dihydroxybutan-2-one 4-phosphate <=> 6,7-Dimethyl-8-(D-ribityl)lumazine. 5-Amino-6-(1-D-ribitylamino)uracil + L-3,4-Dihydroxybutan-2-one 4-phosphate <=> 6,7-Dimethyl-8-(D-ribityl)lumazine + 2 H2O + Orthophosphate (R04457, EC 2.5.1.78). Catalysed by 6,7-dimethyl-8-ribityllumazine synthase: ribE (QWY16_16685).
7) 6,7-Dimethyl-8-(D-ribityl)lumazine <=> Riboflavin. 2 6,7-Dimethyl-8-(D-ribityl)lumazine <=> Riboflavin + 5-Amino-6-(1-D-ribitylamino)uracil (R00066, EC 2.5.1.9). Catalysed by riboflavin synthase: ribE (QWY16_16695).
8) Riboflavin <=> FMN. ATP + Riboflavin <=> ADP + FMN (R00549, EC 2.7.1.26). Catalysed by riboflavin kinase / FMN adenylyltransferase: QWY16_03580, QWY16_10555, QWY16_12665, QWY16_17815.
9) FMN <=> FAD. ATP + FMN <=> Diphosphate + FAD (R00161, EC 2.7.7.2). Catalysed by riboflavin kinase / FMN adenylyltransferase: QWY16_03580, QWY16_10555, QWY16_12665, QWY16_17815.

Reaction sequence 11:
1) Oxaloacetate <=> Phosphoenolpyruvate. ATP + Oxaloacetate <=> ADP + Phosphoenolpyruvate + CO2 (R00341, EC 4.1.1.49). Catalysed by phosphoenolpyruvate carboxykinase (ATP): pckA (QWY16_06735).
2) Phosphoenolpyruvate <=> 2-Phospho-D-glycerate. Reaction R00658 (eno), as in step 9 of reaction sequence 8.
3) 2-Phospho-D-glycerate <=> 3-Phospho-D-glycerate. Reaction R01518 (QWY16_00975, QWY16_16675, gpmI), as in step 8 of reaction sequence 8.
4) 3-Phospho-D-glycerate <=> 3-Phospho-D-glyceroyl phosphate. Reaction R01512 (QWY16_06135), as in step 7 of reaction sequence 8.
5) 3-Phospho-D-glyceroyl phosphate <=> D-Glyceraldehyde 3-phosphate. Reaction R01061 (gap, QWY16_07310), as in step 6 of reaction sequence 8. Alternatively: Reaction R01063 (QWY16_07310), as in step 6 of reaction sequence 8.
6) D-Glyceraldehyde 3-phosphate <=> Glycerone phosphate. Reaction R01015 (tpiA), as in step 5 of reaction sequence 8.
7) Glycerone phosphate + D-Glyceraldehyde 3-phosphate <=> D-Fructose 1,6-bisphosphate. Reaction R01068 (QWY16_04505, QWY16_15525, QWY16_19035), as in step 4 of reaction sequence 8.
8) D-Fructose 1,6-bisphosphate <=> D-Fructose 6-phosphate. D-Fructose 1,6-bisphosphate + H2O <=> D-Fructose 6-phosphate + Orthophosphate (R00762, EC 3.1.3.11). Catalysed by fructose-1,6-bisphosphatase II: glpX (QWY16_15510); fructose-1,6-bisphosphatase III: QWY16_09795.

Reaction sequence 12:
1) Chorismate <=> Isochorismate (R01717, EC 5.4.4.2). Catalysed by menaquinone-specific isochorismate synthase: QWY16_06660.
2) Isochorismate <=> 2-Succinyl-5-enolpyruvyl-6-hydroxy-3-cyclohexene-1-carboxylate. Isochorismate + 2-Oxoglutarate <=> 2-Succinyl-5-enolpyruvyl-6-hydroxy-3-cyclohexene-1-carboxylate + CO2 (R08165, EC 2.2.1.9). Catalysed by 2-succinyl-5-enolpyruvyl-6-hydroxy-3-cyclohexene-1-carboxylate synthase: menD (QWY16_06665).
3) 2-Succinyl-5-enolpyruvyl-6-hydroxy-3-cyclohexene-1-carboxylate <=> (1R,6R)-6-Hydroxy-2-succinylcyclohexa-2,4-diene-1-carboxylate. 2-Succinyl-5-enolpyruvyl-6-hydroxy-3-cyclohexene-1-carboxylate <=> (1R,6R)-6-Hydroxy-2-succinylcyclohexa-2,4-diene-1-carboxylate + Pyruvate (R08166, EC 4.2.99.20). Catalysed by 2-succinyl-6-hydroxy-2,4-cyclohexadiene-1-carboxylate synthase: menH (QWY16_06670).
4) (1R,6R)-6-Hydroxy-2-succinylcyclohexa-2,4-diene-1-carboxylate <=> 2-Succinylbenzoate. 2-Succinylbenzoate + H2O <=> (1R,6R)-6-Hydroxy-2-succinylcyclohexa-2,4-diene-1-carboxylate (R04031, EC 4.2.1.113). Catalysed by o-succinylbenzoate synthase: menC (QWY16_06685), menC (QWY16_10295), menC (QWY16_17475).
5) 2-Succinylbenzoate <=> 2-Succinylbenzoyl-CoA. ATP + 2-Succinylbenzoate + CoA <=> AMP + Diphosphate + 2-Succinylbenzoyl-CoA (R04030, EC 6.2.1.26). Catalysed by o-succinylbenzoate---CoA ligase: QWY16_06680.
6) 2-Succinylbenzoyl-CoA <=> 1,4-Dihydroxy-2-naphthoyl-CoA. 2-Succinylbenzoyl-CoA <=> 1,4-Dihydroxy-2-naphthoyl-CoA + H2O (R07263, EC 4.1.3.36). Catalysed by naphthoate synthase: menB (QWY16_06675).
7) 1,4-Dihydroxy-2-naphthoyl-CoA <=> 1,4-Dihydroxy-2-naphthoate. 1,4-Dihydroxy-2-naphthoyl-CoA + H2O <=> 1,4-Dihydroxy-2-naphthoate + CoA (R07262, EC 3.1.2.28). Catalysed by 1,4-dihydroxy-2-naphthoyl-CoA hydrolase: QWY16_01435.
8) 1,4-Dihydroxy-2-naphthoate + all-trans-Polyprenyl diphosphate <=> Demethylmenaquinol. all-trans-Polyprenyl diphosphate + 1,4-Dihydroxy-2-naphthoate <=> Demethylmenaquinol + Diphosphate + CO2 (R10757, EC 2.5.1.74). Catalysed by 1,4-dihydroxy-2-naphthoate polyprenyltransferase: QWY16_09810.
9) Demethylmenaquinol <=> Menaquinol. Demethylmenaquinol + S-Adenosyl-L-methionine <=> Menaquinol + S-Adenosyl-L-homocysteine (R09736, EC 2.1.1.163). Catalysed by demethylmenaquinone methyltransferase / 2-methoxy-6-polyprenyl-1,4-benzoquinol methylase: QWY16_12060.

Reaction sequence 13 (genes listed for only part of it):
1) L-Aspartate <=> 4-Phospho-L-aspartate. ATP + L-Aspartate <=> ADP + 4-Phospho-L-aspartate (R00480, EC 2.7.2.4). Catalysed by aspartate kinase: QWY16_07485, QWY16_14165.
2) 4-Phospho-L-aspartate <=> L-Aspartate 4-semialdehyde. L-Aspartate 4-semialdehyde + Orthophosphate + NADP+ <=> 4-Phospho-L-aspartate + NADPH + H+ (R02291, EC 1.2.1.11). Catalysed by aspartate-semialdehyde dehydrogenase: QWY16_12645.
3) L-Aspartate 4-semialdehyde <=> (2S,4S)-4-Hydroxy-2,3,4,5-tetrahydrodipicolinate. L-Aspartate 4-semialdehyde + Pyruvate <=> (2S,4S)-4-Hydroxy-2,3,4,5-tetrahydrodipicolinate + H2O (R10147, EC 4.3.3.7). Catalysed by 4-hydroxy-tetrahydrodipicolinate synthase: dapA (QWY16_17275).
4) (2S,4S)-4-Hydroxy-2,3,4,5-tetrahydrodipicolinate <=> 2,3,4,5-Tetrahydrodipicolinate. 2,3,4,5-Tetrahydrodipicolinate + NAD+ + H2O <=> (2S,4S)-4-Hydroxy-2,3,4,5-tetrahydrodipicolinate + NADH + H+ (R04198, EC 1.17.1.8). Catalysed by 4-hydroxy-tetrahydrodipicolinate reductase: dapB (QWY16_11965). Alternatively: 2,3,4,5-Tetrahydrodipicolinate + NADP+ + H2O <=> (2S,4S)-4-Hydroxy-2,3,4,5-tetrahydrodipicolinate + NADPH + H+ (R04199, EC 1.17.1.8). Catalysed by 4-hydroxy-tetrahydrodipicolinate reductase: dapB.
5) 2,3,4,5-Tetrahydrodipicolinate <=> N-Acetyl-L-2-amino-6-oxopimelate. 2,3,4,5-Tetrahydrodipicolinate + Acetyl-CoA + H2O <=> N-Acetyl-L-2-amino-6-oxopimelate + CoA (R04364, EC 2.3.1.89). Catalysed by tetrahydrodipicolinate N-acetyltransferase: dapD (QWY16_13525).
6) N-Acetyl-L-2-amino-6-oxopimelate <=> N6-Acetyl-LL-2,6-diaminoheptanedioate. Reaction R04467.
7) N6-Acetyl-LL-2,6-diaminoheptanedioate <=> LL-2,6-Diaminoheptanedioate. N6-Acetyl-LL-2,6-diaminoheptanedioate + H2O <=> Acetate + LL-2,6-Diaminoheptanedioate (R02733, EC 3.5.1.47). Catalysed by N-acetyldiaminopimelate deacetylase: QWY16_13520.
8) LL-2,6-Diaminoheptanedioate <=> meso-2,6-Diaminoheptanedioate (R02735, EC 5.1.1.7). Catalysed by diaminopimelate epimerase: dapF (QWY16_11495).
9) meso-2,6-Diaminoheptanedioate <=> L-Lysine. meso-2,6-Diaminoheptanedioate <=> L-Lysine + CO2 (R00451, EC 4.1.1.20). Catalysed by diaminopimelate decarboxylase: lysA (QWY16_12235).

Reaction sequence 14 (genes listed for only part of it):
1) L-Aspartate <=> 4-Phospho-L-aspartate. Reaction R00480 (QWY16_07485, QWY16_14165), as in step 1 of reaction sequence 13.
2) 4-Phospho-L-aspartate <=> L-Aspartate 4-semialdehyde. Reaction R02291 (QWY16_12645), as in step 2 of reaction sequence 13.
3) L-Aspartate 4-semialdehyde <=> L-Homoserine. L-Homoserine + NAD+ <=> L-Aspartate 4-semialdehyde + NADH + H+ (R01773, EC 1.1.1.3). Catalysed by homoserine dehydrogenase: QWY16_14160. Alternatively: L-Homoserine + NADP+ <=> L-Aspartate 4-semialdehyde + NADPH + H+ (R01775, EC 1.1.1.3). Catalysed by homoserine dehydrogenase: QWY16_14160.
4) L-Homoserine <=> O-Succinyl-L-homoserine. Succinyl-CoA + L-Homoserine <=> CoA + O-Succinyl-L-homoserine (R01777, EC 2.3.1.46). Catalysed by homoserine O-acetyltransferase/O-succinyltransferase: QWY16_16095.
5) O-Succinyl-L-homoserine <=> L-Cystathionine. O-Succinyl-L-homoserine + L-Cysteine <=> L-Cystathionine + Succinate (R03260, EC 2.5.1.48). Catalysed by cystathionine gamma-synthase: QWY16_13950, QWY16_14270.
6) From the product of step 3: L-Homoserine <=> O-Phospho-L-homoserine. ATP + L-Homoserine <=> ADP + O-Phospho-L-homoserine (R01771, EC 2.7.1.39). Catalysed by homoserine kinase: thrB (QWY16_14150).
7) O-Phospho-L-homoserine <=> L-Cystathionine. Reaction R13363.
8) L-Cystathionine <=> L-Homocysteine. L-Cystathionine + H2O <=> L-Homocysteine + Ammonia + Pyruvate (R01286, EC 4.4.1.13). Catalysed by cysteine-S-conjugate beta-lyase: metC (QWY16_14275); cysteine-S-conjugate beta-lyase: QWY16_14740.
9) L-Homocysteine <=> L-Methionine. 5-Methyltetrahydrofolate + L-Homocysteine <=> Tetrahydrofolate + L-Methionine (R00946, EC 2.1.1.13). Catalysed by 5-methyltetrahydrofolate--homocysteine methyltransferase: metH (QWY16_03060); methionine synthase / methylenetetrahydrofolate reductase (NADH): QWY16_03055.

Reaction sequence 15:
1) D-Glyceraldehyde 3-phosphate + Pyruvate <=> 1-Deoxy-D-xylulose 5-phosphate. Pyruvate + D-Glyceraldehyde 3-phosphate <=> 1-Deoxy-D-xylulose 5-phosphate + CO2 (R05636, EC 2.2.1.7). Catalysed by 1-deoxy-D-xylulose-5-phosphate synthase: dxs (QWY16_08610).
2) 1-Deoxy-D-xylulose 5-phosphate <=> 2-C-Methyl-D-erythritol 4-phosphate. 2-C-Methyl-D-erythritol 4-phosphate + NADP+ <=> 1-Deoxy-D-xylulose 5-phosphate + NADPH + H+ (R05688, EC 1.1.1.267). Catalysed by 1-deoxy-D-xylulose-5-phosphate reductoisomerase: dxr (QWY16_12725).
3) 2-C-Methyl-D-erythritol 4-phosphate <=> 4-(Cytidine 5'-diphospho)-2-C-methyl-D-erythritol. 2-C-Methyl-D-erythritol 4-phosphate + CTP <=> 4-(Cytidine 5'-diphospho)-2-C-methyl-D-erythritol + Diphosphate (R05633, EC 2.7.7.60). Catalysed by 2-C-methyl-D-erythritol 4-phosphate cytidylyltransferase: ispD (QWY16_00505).
4) 4-(Cytidine 5'-diphospho)-2-C-methyl-D-erythritol <=> 2-Phospho-4-(cytidine 5'-diphospho)-2-C-methyl-D-erythritol. 4-(Cytidine 5'-diphospho)-2-C-methyl-D-erythritol + ATP <=> 2-Phospho-4-(cytidine 5'-diphospho)-2-C-methyl-D-erythritol + ADP (R05634, EC 2.7.1.148). Catalysed by 4-diphosphocytidyl-2-C-methyl-D-erythritol kinase: ispE (QWY16_00240).
5) 2-Phospho-4-(cytidine 5'-diphospho)-2-C-methyl-D-erythritol <=> 2-C-Methyl-D-erythritol 2,4-cyclodiphosphate. 2-Phospho-4-(cytidine 5'-diphospho)-2-C-methyl-D-erythritol <=> 2-C-Methyl-D-erythritol 2,4-cyclodiphosphate + CMP (R05637, EC 4.6.1.12). Catalysed by 2-C-methyl-D-erythritol 2,4-cyclodiphosphate synthase: ispF (QWY16_00510).
6) 2-C-Methyl-D-erythritol 2,4-cyclodiphosphate <=> 1-Hydroxy-2-methyl-2-butenyl 4-diphosphate. 2-C-Methyl-D-erythritol 2,4-cyclodiphosphate + 2 Reduced ferredoxin <=> 1-Hydroxy-2-methyl-2-butenyl 4-diphosphate + H2O + 2 Oxidized ferredoxin (R08689, EC 1.17.7.1). Catalysed by (E)-4-hydroxy-3-methylbut-2-enyl-diphosphate synthase: ispG (QWY16_08395). Alternatively: 1-Hydroxy-2-methyl-2-butenyl 4-diphosphate + H2O + Oxidized flavodoxin <=> 2-C-Methyl-D-erythritol 2,4-cyclodiphosphate + Reduced flavodoxin (R10859, EC 1.17.7.3). Catalysed by (E)-4-hydroxy-3-methylbut-2-enyl-diphosphate synthase: ispG.
7) 1-Hydroxy-2-methyl-2-butenyl 4-diphosphate <=> Isopentenyl diphosphate. 1-Hydroxy-2-methyl-2-butenyl 4-diphosphate + 2 Reduced ferredoxin + 2 H+ <=> Isopentenyl diphosphate + 2 Oxidized ferredoxin + H2O (R05884, EC 1.17.7.4). Catalysed by 4-hydroxy-3-methylbut-2-en-1-yl diphosphate reductase: QWY16_08355.
8) Isopentenyl diphosphate <=> Dimethylallyl diphosphate (R01123, EC 5.3.3.2). Catalysed by isopentenyl-diphosphate Delta-isomerase: fni (QWY16_12105).

Reaction sequence 16:
1) L-Glutamyl-tRNA(Glu) <=> (S)-4-Amino-5-oxopentanoate. L-Glutamyl-tRNA(Glu) + NADPH + H+ <=> (S)-4-Amino-5-oxopentanoate + tRNA(Glu) + NADP+ (R04109, EC 1.2.1.70). Catalysed by glutamyl-tRNA reductase: hemA (QWY16_07720).
2) (S)-4-Amino-5-oxopentanoate <=> 5-Aminolevulinate. 5-Aminolevulinate <=> (S)-4-Amino-5-oxopentanoate (R02272, EC 5.4.3.8). Catalysed by glutamate-1-semialdehyde 2,1-aminomutase: QWY16_05425, hemL (QWY16_07745).
3) 5-Aminolevulinate <=> Porphobilinogen. 2 5-Aminolevulinate <=> Porphobilinogen + 2 H2O (R00036, EC 4.2.1.24). Catalysed by porphobilinogen synthase: hemB (QWY16_07740).
4) Porphobilinogen <=> Hydroxymethylbilane. 4 Porphobilinogen + H2O <=> Hydroxymethylbilane + 4 Ammonia (R00084, EC 2.5.1.61). Catalysed by hydroxymethylbilane synthase: hemC (QWY16_07730).
5) Hydroxymethylbilane <=> Uroporphyrinogen III. Hydroxymethylbilane <=> Uroporphyrinogen III + H2O (R03165, EC 4.2.1.75). Catalysed by uroporphyrinogen-III synthase: QWY16_07735.
6) Uroporphyrinogen III <=> Coproporphyrinogen III. Uroporphyrinogen III <=> Coproporphyrinogen III + 4 CO2 (R03197, EC 4.1.1.37). Catalysed by uroporphyrinogen decarboxylase: hemE (QWY16_05875).
7) Coproporphyrinogen III <=> Coproporphyrin III. Coproporphyrinogen III + 3 Oxygen <=> Coproporphyrin III + 3 Hydrogen peroxide (R04178, EC 1.3.3.15). Catalysed by protoporphyrinogen/coproporphyrinogen III oxidase: QWY16_01410, hemY (QWY16_05885).
8) Coproporphyrin III <=> Fe-coproporphyrin III. Fe-coproporphyrin III + 2 H+ <=> Coproporphyrin III + Fe2+ (R11329, EC 4.99.1.9). Catalysed by protoporphyrin/coproporphyrin ferrochelatase: hemH (QWY16_05880).
9) Fe-coproporphyrin III <=> Heme. Fe-coproporphyrin III + 2 Hydrogen peroxide <=> Heme + 2 CO2 + 4 H2O (R11522, EC 1.3.98.5). Catalysed by hydrogen peroxide-dependent heme synthase: QWY16_15700.

Reaction sequence 17:
1) ADP <=> dADP. dADP + Thioredoxin disulfide + H2O <=> Thioredoxin + ADP (R02017, EC 1.17.4.1). Catalysed by ribonucleoside-diphosphate reductase alpha chain: QWY16_08550, QWY16_18380; ribonucleoside-diphosphate reductase beta chain: QWY16_18375.
2) dADP <=> dATP. ATP + dADP <=> ADP + dATP (R01137, EC 2.7.4.6). Catalysed by nucleoside-diphosphate kinase: ndk (QWY16_12050).
3) New starting compound: GDP <=> dGDP. dGDP + Thioredoxin disulfide + H2O <=> GDP + Thioredoxin (R02019, EC 1.17.4.1). Catalysed by ribonucleoside-diphosphate reductase alpha chain: QWY16_08550, QWY16_18380; ribonucleoside-diphosphate reductase beta chain: QWY16_18375.
4) dGDP <=> dGTP. ATP + dGDP <=> ADP + dGTP (R01857, EC 2.7.4.6). Catalysed by nucleoside-diphosphate kinase: ndk.
5) New starting compound: CDP <=> dCDP. dCDP + Thioredoxin disulfide + H2O <=> Thioredoxin + CDP (R02024, EC 1.17.4.1). Catalysed by ribonucleoside-diphosphate reductase alpha chain: QWY16_08550, QWY16_18380; ribonucleoside-diphosphate reductase beta chain: QWY16_18375.
6) dCDP <=> dCTP. ATP + dCDP <=> ADP + dCTP (R02326, EC 2.7.4.6). Catalysed by nucleoside-diphosphate kinase: ndk.
7) New starting compound: UDP <=> dUDP. dUDP + Thioredoxin disulfide + H2O <=> Thioredoxin + UDP (R02018, EC 1.17.4.1). Catalysed by ribonucleoside-diphosphate reductase alpha chain: QWY16_08550, QWY16_18380; ribonucleoside-diphosphate reductase beta chain: QWY16_18375.
8) dUDP <=> dUTP. ATP + dUDP <=> ADP + dUTP (R02331, EC 2.7.4.6). Catalysed by nucleoside-diphosphate kinase: ndk.

Reaction sequence 18:
1) GTP <=> Formamidopyrimidine nucleoside triphosphate. Reaction R00428 (folE), as in step 1 of reaction sequence 4.
2) Formamidopyrimidine nucleoside triphosphate <=> 2,5-Diaminopyrimidine nucleoside triphosphate. Reaction R05046 (folE), as in step 2 of reaction sequence 4.
3) 2,5-Diaminopyrimidine nucleoside triphosphate <=> 2,5-Diamino-6-(5'-triphosphoryl-3',4'-trihydroxy-2'-oxopentyl)-amino-4-oxopyrimidine. Reaction R05048 (folE), as in step 3 of reaction sequence 4.
4) 2,5-Diamino-6-(5'-triphosphoryl-3',4'-trihydroxy-2'-oxopentyl)-amino-4-oxopyrimidine <=> 7,8-Dihydroneopterin 3'-triphosphate. Reaction R04639 (folE), as in step 4 of reaction sequence 4.
5) 7,8-Dihydroneopterin 3'-triphosphate <=> 6-Carboxy-5,6,7,8-tetrahydropterin. 7,8-Dihydroneopterin 3'-triphosphate + H2O <=> 6-Carboxy-5,6,7,8-tetrahydropterin + Acetaldehyde + Triphosphate (R09959, EC 4.1.2.50). Catalysed by 6-pyruvoyltetrahydropterin/6-carboxytetrahydropterin synthase: queD (QWY16_07160).
6) 6-Carboxy-5,6,7,8-tetrahydropterin <=> 7-Carboxy-7-carbaguanine. 6-Carboxy-5,6,7,8-tetrahydropterin <=> 7-Carboxy-7-carbaguanine + Ammonia (R10002, EC 4.3.99.3). Catalysed by 7-carboxy-7-deazaguanine synthase: queE (QWY16_07155).
7) 7-Carboxy-7-carbaguanine <=> 7-Cyano-7-carbaguanine. 2 ATP + Ammonia + 7-Carboxy-7-carbaguanine <=> 2 AMP + 2 Diphosphate + 7-Cyano-7-carbaguanine (R09978, EC 6.3.4.20). Catalysed by 7-cyano-7-deazaguanine synthase: queC (QWY16_07165).
8) 7-Cyano-7-carbaguanine <=> 7-Aminomethyl-7-carbaguanine. 7-Aminomethyl-7-carbaguanine + 2 NADP+ <=> 7-Cyano-7-carbaguanine + 2 NADPH + 2 H+ (R07605, EC 1.7.1.13). Catalysed by 7-cyano-7-deazaguanine reductase: queF (QWY16_01185).

Reaction sequence 19:
1) Phosphoenolpyruvate + D-Erythrose 4-phosphate <=> 2-Dehydro-3-deoxy-D-arabino-heptonate 7-phosphate. Phosphoenolpyruvate + D-Erythrose 4-phosphate + H2O <=> 2-Dehydro-3-deoxy-D-arabino-heptonate 7-phosphate + Orthophosphate (R01826, EC 2.5.1.54). Catalysed by 3-deoxy-7-phosphoheptulonate synthase / chorismate mutase: QWY16_06925.
2) 2-Dehydro-3-deoxy-D-arabino-heptonate 7-phosphate <=> 3-Dehydroquinate. 2-Dehydro-3-deoxy-D-arabino-heptonate 7-phosphate <=> 3-Dehydroquinate + Orthophosphate (R03083, EC 4.2.3.4). Catalysed by 3-dehydroquinate synthase: aroB (QWY16_12040).
3) 3-Dehydroquinate <=> 3-Dehydroshikimate. 3-Dehydroquinate <=> 3-Dehydroshikimate + H2O (R03084, EC 4.2.1.10). Catalysed by 3-dehydroquinate dehydratase II: aroQ (QWY16_08555).
4) 3-Dehydroshikimate <=> Shikimate. Shikimate + NADP+ <=> 3-Dehydroshikimate + NADPH + H+ (R02413, EC 1.1.1.25). Catalysed by shikimate dehydrogenase: aroE (QWY16_08135).
5) Shikimate <=> Shikimate 3-phosphate. ATP + Shikimate <=> ADP + Shikimate 3-phosphate (R02412, EC 2.7.1.71). Catalysed by shikimate kinase: QWY16_01565, QWY16_08515.
6) Shikimate 3-phosphate <=> 5-O-(1-Carboxyvinyl)-3-phosphoshikimate. Phosphoenolpyruvate + Shikimate 3-phosphate <=> Orthophosphate + 5-O-(1-Carboxyvinyl)-3-phosphoshikimate (R03460, EC 2.5.1.19). Catalysed by 3-phosphoshikimate 1-carboxyvinyltransferase: aroA (QWY16_12025).
7) 5-O-(1-Carboxyvinyl)-3-phosphoshikimate <=> Chorismate. 5-O-(1-Carboxyvinyl)-3-phosphoshikimate <=> Chorismate + Orthophosphate (R01714, EC 4.2.3.5). Catalysed by chorismate synthase: aroC (QWY16_12045).

Reaction sequence 20:
1) Oxaloacetate + Acetyl-CoA <=> Citrate. Citrate + CoA <=> Acetyl-CoA + H2O + Oxaloacetate (R00351, EC 2.3.3.1, 2.3.3.5). Catalysed by citrate synthase: QWY16_00905; 2-methylcitrate synthase: citZ (QWY16_07260).
2) Citrate <=> Isocitrate. Citrate <=> cis-Aconitate + H2O (R01325, EC 4.2.1.3). Catalysed by aconitate hydratase A / 2-methylisocitrate dehydratase: acnA (QWY16_08850). Then: Isocitrate <=> cis-Aconitate + H2O (R01900, EC 4.2.1.3). Catalysed by aconitate hydratase A / 2-methylisocitrate dehydratase: acnA. Alternatively: Citrate <=> Isocitrate (R01324, EC 4.2.1.3). Catalysed by aconitate hydratase A / 2-methylisocitrate dehydratase: acnA.
3) Isocitrate <=> 2-Oxoglutarate. Isocitrate + NADP+ <=> Oxalosuccinate + NADPH + H+ (R01899, EC 1.1.1.42). Catalysed by isocitrate dehydrogenase: icd (QWY16_07265). Then: Oxalosuccinate <=> 2-Oxoglutarate + CO2 (R00268, EC 1.1.1.42). Catalysed by isocitrate dehydrogenase: icd. Alternatively: Isocitrate + NADP+ <=> 2-Oxoglutarate + CO2 + NADPH + H+ (R00267, EC 1.1.1.42). Catalysed by isocitrate dehydrogenase: icd.

Reaction sequence 21:
1) 2-Oxoglutarate + Enzyme N6-(lipoyl)lysine => [Dihydrolipoyllysine-residue succinyltransferase] S-succinyldihydrolipoyllysine. 2-Oxoglutarate + Thiamin diphosphate <=> 3-Carboxy-1-hydroxypropyl-ThPP + CO2 (R00621, EC 1.2.4.2). Catalysed by 2-oxoglutarate dehydrogenase E1 component: QWY16_11485. Then: 3-Carboxy-1-hydroxypropyl-ThPP + Enzyme N6-(lipoyl)lysine <=> [Dihydrolipoyllysine-residue succinyltransferase] S-succinyldihydrolipoyllysine + Thiamin diphosphate (R03316, EC 1.2.4.2). Catalysed by 2-oxoglutarate dehydrogenase E1 component: QWY16_11485. Alternatively: 2-Oxoglutarate + Enzyme N6-(lipoyl)lysine <=> [Dihydrolipoyllysine-residue succinyltransferase] S-succinyldihydrolipoyllysine + CO2 (R01700, EC 1.2.4.2). Catalysed by 2-oxoglutarate dehydrogenase E1 component: QWY16_11485.
2) [Dihydrolipoyllysine-residue succinyltransferase] S-succinyldihydrolipoyllysine => Succinyl-CoA + Enzyme N6-(dihydrolipoyl)lysine. Succinyl-CoA + Enzyme N6-(dihydrolipoyl)lysine <=> CoA + [Dihydrolipoyllysine-residue succinyltransferase] S-succinyldihydrolipoyllysine (R02570, EC 2.3.1.61). Catalysed by 2-oxoglutarate dehydrogenase E2 component (dihydrolipoamide succinyltransferase): odhB (QWY16_11480).
3) Enzyme N6-(dihydrolipoyl)lysine <=> Enzyme N6-(lipoyl)lysine. Enzyme N6-(dihydrolipoyl)lysine + NAD+ <=> Enzyme N6-(lipoyl)lysine + NADH + H+ (R07618, EC 1.8.1.4). Catalysed by dihydrolipoyl dehydrogenase: lpdA (QWY16_08670), lpdA (QWY16_12305), lpdA (QWY16_13395).
4) Succinyl-CoA <=> Succinate. ATP + Succinate + CoA <=> ADP + Orthophosphate + Succinyl-CoA (R00405, EC 6.2.1.5). Catalysed by succinyl-CoA synthetase alpha subunit: sucD (QWY16_12795); succinyl-CoA synthetase beta subunit: sucC (QWY16_12800). Alternatively: Succinyl-CoA + Acetate <=> Acetyl-CoA + Succinate (R10343, EC 2.8.3.18). Catalysed by succinyl-CoA:acetate CoA-transferase: QWY16_17190, QWY16_17200.
5) Succinate <=> Fumarate. Quinone + Succinate <=> Hydroquinone + Fumarate (R02164, EC 1.3.5.1). Catalysed by succinate dehydrogenase flavoprotein subunit: sdhA (QWY16_07495); succinate dehydrogenase iron-sulfur subunit: sdhB (QWY16_07500).
6) Fumarate <=> (S)-Malate. (S)-Malate <=> Fumarate + H2O (R01082, EC 4.2.1.2). Catalysed by fumarate hydratase subunit alpha: QWY16_16495; fumarate hydratase subunit beta: QWY16_16490; fumarate hydratase, class II: fumC (QWY16_02135).
7) (S)-Malate <=> Oxaloacetate. (S)-Malate + NAD+ <=> Oxaloacetate + NADH + H+ (R00342, EC 1.1.1.37). Catalysed by malate dehydrogenase: mdh (QWY16_07270). Alternatively: (S)-Malate + Quinone <=> Oxaloacetate + Hydroquinone (R00361, EC 1.1.5.4). Catalysed by malate dehydrogenase (quinone): QWY16_18985.

Reaction sequence 22:
1) D-Fructose 6-phosphate <=> D-Glucosamine 6-phosphate. L-Glutamine + D-Fructose 6-phosphate <=> L-Glutamate + D-Glucosamine 6-phosphate (R00768, EC 2.6.1.16). Catalysed by glutamine---fructose-6-phosphate transaminase (isomerizing): glmS (QWY16_00955).
2) D-Glucosamine 6-phosphate <=> alpha-D-Glucosamine 1-phosphate. alpha-D-Glucosamine 1-phosphate <=> D-Glucosamine 6-phosphate (R02060, EC 5.4.2.10). Catalysed by phosphoglucosamine mutase: glmM (QWY16_00950).
3) alpha-D-Glucosamine 1-phosphate <=> N-Acetyl-alpha-D-glucosamine 1-phosphate. Acetyl-CoA + alpha-D-Glucosamine 1-phosphate <=> CoA + N-Acetyl-alpha-D-glucosamine 1-phosphate (R05332, EC 2.3.1.157). Catalysed by bifunctional UDP-N-acetylglucosamine pyrophosphorylase / glucosamine-1-phosphate N-acetyltransferase: glmU (QWY16_00260).
4) N-Acetyl-alpha-D-glucosamine 1-phosphate <=> UDP-N-acetyl-alpha-D-glucosamine. UTP + N-Acetyl-alpha-D-glucosamine 1-phosphate <=> Diphosphate + UDP-N-acetyl-alpha-D-glucosamine (R00416, EC 2.7.7.23). Catalysed by bifunctional UDP-N-acetylglucosamine pyrophosphorylase / glucosamine-1-phosphate N-acetyltransferase: glmU.
5) UDP-N-acetyl-alpha-D-glucosamine <=> UDP-N-acetyl-3-(1-carboxyvinyl)-D-glucosamine. Phosphoenolpyruvate + UDP-N-acetyl-alpha-D-glucosamine <=> UDP-N-acetyl-3-(1-carboxyvinyl)-D-glucosamine + Orthophosphate (R00660, EC 2.5.1.7). Catalysed by UDP-N-acetylglucosamine 1-carboxyvinyltransferase: murA (QWY16_15385), QWY16_15515.

The pathway described above: Metabolic pathways - Planococcus shenhongbingii
KEGG pathway pshe01100
